One subsystem of Path2Models BMID000000142553, a genome-scale metabolic model of Emticicia oligotrophica (strain DSM 17448 / GPTSA100-15): 7 reactions and 5 genes.
The model assigns no subsystems; reactions are grouped by the KEGG pathway of their KEGG reaction, so a group may be only a fragment of its pathway. Arrows are two-way because the pipeline did not curate directions.

1. O3-acetyl-L-serine:hydrogen-sulfide 2-amino-2-carboxyethyltransferase, EC 2.5.1.47, 2.5.1.49, 2.5.1.65, 4.2.99.8
   acetate + L-cysteine zwitterion <=> O-acetyl-L-serine zwitterion + hydrogen sulfide  (intracellular)
   Genes: Emtol_0696

2. acetyl-CoA:L-serine O-acetyltransferase, EC 2.3.1.30
   CoA + O-acetyl-L-serine zwitterion <=> acetyl-CoA(4-) + L-serine  (intracellular)
   Genes: Emtol_0695

3. O4-succinyl-L-homoserine:hydrogen sulfide S-(3-amino-3-carboxypropyl)transferase, EC 2.5.1.-, 2.5.1.48, 4.2.99.9
   O-succinyl-L-homoserinate(1-) + hydrogen sulfide <=> homocysteine zwitterion + succinate(2-)  (intracellular)
   Genes: Emtol_3829

4. adenosine 3',5'-bisphosphate,sulfite:oxidized-thioredoxin oxidoreductase (3'-phosphoadenosine-5'-phosphosulfate -forming), EC 1.8.4.8
   H(+) + thioredoxin disulfide + adenosine 3',5'-bisphosphate + HSO(3)(-) <=> thioredoxin + 3'-phosphoadenosine-5'-phosphosulfate  (intracellular)
   Genes: Emtol_3941

5. ATP:sulfate adenylyltransferase, EC 2.7.7.4
   H(+) + ATP + sulfate <=> diphosphate(3-) + adenosine 5'-phosphosulfate  (intracellular)
   Genes: Emtol_3940

6. ADP:sulfate adenylyltransferase, EC 2.7.7.5
   H(+) + sulfate + ADP <=> adenosine 5'-phosphosulfate + phosphate  (intracellular)
   Genes: Emtol_3940

7. Adenylylsulfate sulfohydrolase, EC 3.6.2.1
   H2O + adenosine 5'-phosphosulfate <=> 2 H(+) + AMP + sulfate  (intracellular)
   Genes: Emtol_3940

Genes: Emtol_3940, Emtol_3829, Emtol_0696, Emtol_0695, Emtol_3941

Subsystem: Sulfur metabolism